Phosphatidylcholine Biosynthesis PC(22:2(13Z,16Z)/22:6(4Z,7Z,10Z,13Z,16Z,19Z)) (SMP0070393, PW071409)

Organism: Mus musculus
Category: Metabolic

Summary:
Phosphatidylcholines (PC) are a class of phospholipids that incorporate a phosphocholine headgroup into a diacylglycerol backbone. They are the most abundant phospholipid in eukaryotic cell membranes and has both structural and signalling roles. In eukaryotes, there exist two phosphatidylcholine biosynthesis pathways: the Kennedy pathway and the methylation pathway. The Kennedy pathway begins with the direct phosphorylation of free choline into phosphocholine followed by conversion into CDP-choline and subsequently phosphatidylcholine. It is the major synthesis route in animals. The methylation pathway involves the 3 successive methylations of phosphatidylethanolamine to form phosphatidylcholine. The first reaction of the Kennedy pathway involves the cytosol-localized enzyme choline/ethanolamine kinase catalyzing the conversion of choline into phosphocholine. Second, choline-phosphate cytidylyltransferase, localized to the endoplasmic reticulum membrane, catalyzes the conversion of phosphocholine to CDP-choline. Last, choline/ethanolaminephosphotransferase catalyzes phosphatidylcholine biosynthesis from CDP-choline. It requires either magnesium or manganese ions as cofactors. A parallel Kennedy pathway forms phosphatidylethanolamine from ethanolamine - the only difference being a different enzyme, ethanolamine-phosphate cytidylyltransferase, catalyzing the second step. Phosphatidylethanolamine is also synthesized from phosphatidylserine in the mitochondrial membrane by phosphatidylserine decarboxylase. Phosphatidylethanolamine funnels into the methylation pathway in which phosphatidylethanolamine N-methyltransferase (PEMT) then catalyzes three sequential N-methylation steps to convert phosphatidylethanolamine to phosphatidylcholine. PEMT uses S-adenosyl-L-methionine as a methyl donor.

Proteins:
Choline-phosphate cytidylyltransferase A (Pcyt1a, P49586); Ethanolamine-phosphate cytidylyltransferase (Pcyt2, Q922E4); Choline kinase alpha (Chka, O54804); Choline/ethanolaminephosphotransferase 1 (Cept1, Q8BGS7); Phosphatidylethanolamine N-methyltransferase (Pemt, Q61907); Phosphatidylserine decarboxylase proenzyme, mitochondrial (Pisd, Q8BSF4)

Metabolites:
Adenosine diphosphate; Adenosine triphosphate; CDP-Choline; CDP-Ethanolamine; Carbon dioxide; Choline; Cytidine monophosphate; Cytidine triphosphate; DG(22:2(13Z,16Z)/22:6(4Z,7Z,10Z,13Z,16Z,19Z)/0:0); Ethanolamine; Hydrogen Ion; O-Phosphoethanolamine; PC(22:2(13Z,16Z)/22:6(4Z,7Z,10Z,13Z,16Z,19Z)); PE(22:2(13Z,16Z)/22:6(4Z,7Z,10Z,13Z,16Z,19Z)); PE-NMe(22:2(13Z,16Z)/22:6(4Z,7Z,10Z,13Z,16Z,19Z)); PE-NMe2(22:2(13Z,16Z)/22:6(4Z,7Z,10Z,13Z,16Z,19Z)); PS(22:2(13Z,16Z)/22:6(4Z,7Z,10Z,13Z,16Z,19Z)); Phosphorylcholine; Pyrophosphate; S-Adenosylhomocysteine; S-Adenosylmethionine

Steps:
1. PS(22:2(13Z,16Z)/22:6(4Z,7Z,10Z,13Z,16Z,19Z)) => PE(22:2(13Z,16Z)/22:6(4Z,7Z,10Z,13Z,16Z,19Z)) + Carbon dioxide; enzyme: Phosphatidylserine decarboxylase proenzyme, mitochondrial (Pisd)
2. Transport: PE(22:2(13Z,16Z)/22:6(4Z,7Z,10Z,13Z,16Z,19Z)) [Endoplasmic Reticulum Membrane] => PE(22:2(13Z,16Z)/22:6(4Z,7Z,10Z,13Z,16Z,19Z)) [Mitochondrial membrane]
3. Transport: PE(22:2(13Z,16Z)/22:6(4Z,7Z,10Z,13Z,16Z,19Z)) [Mitochondrial Inner Membrane] => PE(22:2(13Z,16Z)/22:6(4Z,7Z,10Z,13Z,16Z,19Z)) [Mitochondrial membrane]
4. PE(22:2(13Z,16Z)/22:6(4Z,7Z,10Z,13Z,16Z,19Z)) + S-Adenosylmethionine => PE-NMe(22:2(13Z,16Z)/22:6(4Z,7Z,10Z,13Z,16Z,19Z)) + S-Adenosylhomocysteine; enzyme: Phosphatidylethanolamine N-methyltransferase (Pemt)
5. PE-NMe(22:2(13Z,16Z)/22:6(4Z,7Z,10Z,13Z,16Z,19Z)) + S-Adenosylmethionine => S-Adenosylhomocysteine + PE-NMe2(22:2(13Z,16Z)/22:6(4Z,7Z,10Z,13Z,16Z,19Z)); enzyme: Phosphatidylethanolamine N-methyltransferase (Pemt); EC 2.1.1.71
6. PE-NMe2(22:2(13Z,16Z)/22:6(4Z,7Z,10Z,13Z,16Z,19Z)) + S-Adenosylmethionine => PC(22:2(13Z,16Z)/22:6(4Z,7Z,10Z,13Z,16Z,19Z)) + S-Adenosylhomocysteine; enzyme: Phosphatidylethanolamine N-methyltransferase (Pemt); EC 2.1.1.71
7. Transport: PC(22:2(13Z,16Z)/22:6(4Z,7Z,10Z,13Z,16Z,19Z)) [Endoplasmic Reticulum Membrane] => PC(22:2(13Z,16Z)/22:6(4Z,7Z,10Z,13Z,16Z,19Z)) [Mitochondrial membrane]
8. Ethanolamine + Adenosine triphosphate => Adenosine diphosphate + Hydrogen Ion + O-Phosphoethanolamine; enzyme: Choline kinase alpha (Chka); EC 2.7.1.82
9. Cytidine triphosphate + O-Phosphoethanolamine => CDP-Ethanolamine + Pyrophosphate; enzyme: Ethanolamine-phosphate cytidylyltransferase (Pcyt2); EC 2.7.7.14
10. CDP-Ethanolamine + DG(22:2(13Z,16Z)/22:6(4Z,7Z,10Z,13Z,16Z,19Z)/0:0) => Cytidine monophosphate + PE(22:2(13Z,16Z)/22:6(4Z,7Z,10Z,13Z,16Z,19Z)); enzyme: Choline/ethanolaminephosphotransferase 1 (Cept1)
11. Choline + Adenosine triphosphate => Adenosine diphosphate + Phosphorylcholine; enzyme: Choline kinase alpha (Chka)
12. Cytidine triphosphate + Phosphorylcholine => CDP-Choline + Pyrophosphate; enzyme: Choline-phosphate cytidylyltransferase A (Pcyt1a); EC 2.7.7.15
13. CDP-Choline + DG(22:2(13Z,16Z)/22:6(4Z,7Z,10Z,13Z,16Z,19Z)/0:0) => Cytidine monophosphate + PC(22:2(13Z,16Z)/22:6(4Z,7Z,10Z,13Z,16Z,19Z)) + Hydrogen Ion; enzyme: Choline/ethanolaminephosphotransferase 1 (Cept1)